Path2Models BMID000000141883: Ether lipid metabolism
Organism: Verminephrobacter eiseniae (strain EF01-2)
5 reactions and 2 genes.
The model assigns no subsystems; reactions are grouped by the KEGG pathway of their KEGG reaction, so a group may be only a fragment of its pathway. Arrows are two-way because the pipeline did not curate directions.

- 1-acylglycerone 3-phosphate + fatty alcohol <-> Long-chain acid anion + O-alkylglycerone phosphate in the intracellular. 1-Acyl-glycerone-3-phosphate:long-chain-alcohol O-3-phospho-2-oxopropanyltransferase (EC 2.5.1.26), encoded by VEIS_RS09170.
- 1-alkyl-sn-glycero-3-phosphocholine + fatty acid anion <-> 2-acyl-1-alkyl-sn-glycero-3-phosphocholine + H2O in the intracellular. Plasmanylcholine 2-acylhydrolase (EC 3.1.1.4), encoded by VEIS_RS02925.
- 1-alkyl-sn-glycero-3-phosphocholine + acyl-CoA <-> CoA + 2-acyl-1-alkyl-sn-glycero-3-phosphocholine in the intracellular. Acyl-CoA:1-alkyl-sn-glycero-3-phosphocholine O-acyltransferase (EC 2.3.1.23, 2.3.1.63), encoded by VEIS_RS02925.
- 1-(alk-1-enyl)-sn-glycero-3-phosphoethanolamine + fatty acid anion <-> 1-(alk-1-enyl)-2-acyl-sn-glycero-3-phosphoethanolamine + H2O in the intracellular. Plasmenylethanolamine 2-acylhydrolase (EC 3.1.1.4), encoded by VEIS_RS02925.
- CoA + 1-(alk-1-enyl)-2-acyl-sn-glycero-3-phosphoethanolamine <-> acyl-CoA + 1-(alk-1-enyl)-sn-glycero-3-phosphoethanolamine in the intracellular. Acyl-CoA:1-alkenylglycerophosphoethanolamine O-acyltransferase (EC 2.3.1.121), encoded by VEIS_RS02925.